Alanine and Aspartate Metabolism in Roseburia hominis
Subsystem of Roseburia hominis A2-183 (liaochen1988/DFdynamics), a genome-scale metabolic model of Roseburia hominis. It holds 9 reactions and 14 genes.
The model file names no subsystems; reactions are grouped by the subsystem or pathway that their identifiers have in BiGG, VMH, KEGG or MetaCyc, so a group may be only a fragment of its pathway.

- L-alanine <=> D-alanine in the cytoplasm. Alanine Racemase (EC 5.1.1.1), encoded by 585394.18.peg.3207.
- 2 D-alanine + ATP => ADP + D-Alanyl-D-alanine + proton + hydrogenphosphate in the cytoplasm. D-alanine--D-alanine ligase (EC 6.3.2.4), encoded by g.26995.CDS.38.
- L-aspartate(1-) + ATP + L-glutamine + Water => AMP + L-asparagine + L-glutamate(1-) + proton + Diphosphate in the cytoplasm. Asparagine Synthase (Glutamine-Hydrolysing) (EC 6.3.5.4), encoded by 585394.18.peg.1152.
- L-asparagine + Water => L-aspartate(1-) + Ammonium in the cytoplasm. L-Asparagine Amidohydrolase / Cyanoamino Acid Metabolism / Nitrogen Metabolism Ec:3.5.1.1 Ec:3.5.1.38, encoded by 585394.18.peg.1329.
- L-aspartate(1-) + ATP + Ammonium => AMP + L-asparagine + proton + Diphosphate in the cytoplasm. asparagine synthetase (EC 6.3.1.1), encoded by 585394.18.peg.2248.
- L-aspartate(1-) => Fumarate + Ammonium in the cytoplasm. L-aspartase (EC 4.3.1.1), encoded by 585394.18.peg.2545.
- 2-Oxoglutarate + L-aspartate(1-) <=> L-glutamate(1-) + Oxaloacetate in the cytoplasm. Aspartate Transaminase (EC 2.6.1.1), encoded by 585394.18.peg.172 or 585394.18.peg.1910 or 585394.18.peg.2201 or 585394.18.peg.2397 or 585394.18.peg.2472 or 585394.18.peg.293.
- L-aspartate(1-) + ATP + L-citrulline <=> AMP + N(omega)-(L-Arginino)succinate + proton + Diphosphate in the cytoplasm. argininosuccinate synthase, reversible (EC 6.3.4.5), encoded by 536231.5.peg.2947.
- L-aspartate(1-) + Water + O2 => Hydrogen peroxide + Ammonium + Oxaloacetate in the cytoplasm. L-aspartate oxidase (EC 1.4.3.16), encoded by 536231.5.peg.821.

Genes: g.26995.CDS.38, 585394.18.peg.3207, 585394.18.peg.1152, 585394.18.peg.2248, 585394.18.peg.2545, 585394.18.peg.172, 585394.18.peg.1910, 585394.18.peg.2201, 585394.18.peg.2397, 585394.18.peg.2472, 585394.18.peg.293, 585394.18.peg.1329, 536231.5.peg.2947, 536231.5.peg.821